Pyruvate metabolism in Prevotella bergensis DSM 17361
Subsystem of EMBL GEMs Prevotella bergensis DSM 17361, a genome-scale metabolic model of Prevotella bergensis DSM 17361. It holds 4 reactions and 5 genes.
The model file names no subsystems; reactions are grouped by the subsystem or pathway that their identifiers have in BiGG, VMH, KEGG or MetaCyc, so a group may be only a fragment of its pathway.

- Acetate + ATP <-> Acetyl phosphate + ADP in the cytosol. Acetate kinase (EC 2.7.2.15), encoded by WP_007172757.1 or WP_007175098.1.
- Acetyl-CoA + Phosphate <-> Acetyl phosphate + Coenzyme A in the cytosol. Phosphotransacetylase (EC 2.3.1.8), encoded by WP_007172846.1 or WP_007175097.1.
- Acetol + H+ + Nicotinamide adenine dinucleotide phosphate - reduced -> (S)-Propane-1,2-diol + Nicotinamide adenine dinucleotide phosphate in the cytosol. Aldose reductase (acetol), no gene assigned.
- H+ + Oxaloacetate -> CO2 + Pyruvate in the cytosol. Oxaloacetate decarboxylase (EC 4.1.1.3), encoded by WP_007173757.1.